glycerol-3-phosphate to hydrogen peroxide electron transport in an organism or community that the file does not name
Subsystem of GCA_900200035.1 (dienerlab/2026_strain_course), a genome-scale metabolic model of an organism or community that the file does not name. It holds 7 reactions and 3 genes.

reaction | equation | compartment | EC | gene rule | PMID
glycerol-3-phosphate dehydrogenase (menaquinone 7) | Glycerol-3-phosphate + Menaquinone 7 → Glycerone-phosphate + mql7 | cytosol | 1.1.5.3 | FZTC01000022_1_160 and FZTC01000022_1_161 and FZTC01000022_1_162 | -
sn-glycerol 3-phosphate:ubiquinone-8 oxidoreductase | Glycerol-3-phosphate + Ubiquinone-8 → Glycerone-phosphate + Ubiquinol-8 | cytosol | 1.1.5.3 | FZTC01000022_1_160 and FZTC01000022_1_161 and FZTC01000022_1_162 | -
glycerol-3-phosphate dehydrogenase (menaquinone-8) | Glycerol-3-phosphate + Menaquinone 8 → Glycerone-phosphate + Menaquinol 8 | cytosol | 1.1.5.3 | FZTC01000022_1_160 and FZTC01000022_1_161 and FZTC01000022_1_162 | -
anaerobic glycerol-3-phosphate dehydrogenase | Glycerol-3-phosphate + 2-Demethylmenaquinone 8 → Glycerone-phosphate + 2-Demethylmenaquinol 8 | cytosol | 1.1.5.3 | FZTC01000022_1_160 and FZTC01000022_1_161 and FZTC01000022_1_162 | -
glycerol-3-phosphate dehydrogenase (methylmenaquinone 7) | Glycerol-3-phosphate + methylmenaquinone 7 → Glycerone-phosphate + methymenaquinol 7 | cytosol | 1.1.5.3 | FZTC01000022_1_160 and FZTC01000022_1_161 and FZTC01000022_1_162 | -
sn-glycerol 3-phosphate:ubiquinone oxidoreductase | Glycerol-3-phosphate + Q → Glycerone-phosphate + QH2 | cytosol | 1.1.5.3 | FZTC01000022_1_160 and FZTC01000022_1_161 and FZTC01000022_1_162 | -
sn-glycerol 3-phosphate:quinone oxidoreductase | Glycerol-3-phosphate + Chinone → Glycerone-phosphate + Quinol | cytosol | 1.1.5.3 | FZTC01000022_1_160 and FZTC01000022_1_161 and FZTC01000022_1_162 | -